One subsystem of Path2Models BMID000000141304, a genome-scale metabolic model of Escherichia coli (strain K12 / DH10B): 18 reactions and 16 genes.
The model assigns no subsystems; reactions are grouped by the KEGG pathway of their KEGG reaction, so a group may be only a fragment of its pathway. Arrows are two-way because the pipeline did not curate directions.

1. Acetyl-CoA:acetyl-CoA C-acetyltransferase, EC 2.3.1.16, 2.3.1.9
   CoA + acetoacetyl-CoA(4-) <-> 2 acetyl-CoA(4-)  (intracellular)
   Genes: ECDH10B_2382 or ECDH10B_3016

2. acetyl-CoA:propanoyl-CoA 2-C-acetyltransferase, EC 2.3.1.16, 2.3.1.9
   CoA + 2-methylacetoacetyl-CoA(4-) <-> acetyl-CoA(4-) + propionyl-CoA(4-)  (intracellular)
   Genes: ECDH10B_2505 or ECDH10B_4034

3. 3-Hydroxyisopentyl-CoA hydro-lyase, EC 4.2.1.17
   H2O + 3-methylbut-2-enoyl-CoA <-> 3-hydroxyisovaleryl-CoA  (intracellular)
   Genes: ECDH10B_1518 or ECDH10B_2504 or ECDH10B_4035

4. (2S,3S)-3-Hydroxy-2-methylbutanoyl-CoA hydro-liase, EC 4.2.1.17
   H2O + 2-methylbut-2-enoyl-CoA <-> (2S,3S)-3-hydroxy-2-methylbutanoyl-CoA(4-)  (intracellular)
   Genes: ECDH10B_1518 or ECDH10B_2504 or ECDH10B_4035

5. (2S,3S)-3-hydroxy-2-methylbutanoyl-CoA:NAD+ oxidoreductase, EC 1.1.1.178, 1.1.1.35
   H(+) + NADH(2-) + 2-methylacetoacetyl-CoA(4-) <-> (2S,3S)-3-hydroxy-2-methylbutanoyl-CoA(4-) + NAD(+)  (intracellular)
   Genes: ECDH10B_2504 or ECDH10B_4035

6. enzyme N6-(dihydrolipoyl)lysine:NAD+ oxidoreductase, EC 1.8.1.4
   H(+) + NADH(2-) + Enzyme N6-(lipoyl)lysine <-> dihydrolipoylprotein + NAD(+)  (intracellular)
   Genes: ECDH10B_0096 or ECDH10B_0792 or ECDH10B_0793 or ECDH10B_0094 or ECDH10B_0095

7. (S)-2-methylbutanoyl-CoA:enzyme N6-(dihydrolipoyl)lysine S-(2-methylbutanoyl)transferase, EC 2.3.1.168
   dihydrolipoylprotein + 2-methylbutanoyl-CoA <-> CoA + [Dihydrolipoyllysine-residue (2-methylpropanoyl)transferase] S-(2-methylbutanoyl)dihydrolipoyllysine  (intracellular)
   Genes: ECDH10B_0096

8. R07604, EC 1.2.4.4
   H(+) + [Dihydrolipoyllysine-residue (2-methylpropanoyl)transferase] S-(2-methylbutanoyl)dihydrolipoyllysine + Thiamine diphosphate <-> 2-Methyl-1-hydroxybutyl-TPP + Enzyme N6-(lipoyl)lysine  (intracellular)
   Genes: ECDH10B_0096

9. R07603, EC 1.2.4.4
   2 H(+) + (S)-3-methyl-2-oxovalerate + Thiamine diphosphate <-> CO(2) + 2-Methyl-1-hydroxybutyl-TPP  (intracellular)
   Genes: ECDH10B_0096

10. 3-Hydroxy-2-methylpropanoate:NAD+ oxidoreductase, EC 1.1.1.31, 1.1.1.35
   3-hydroxy-2-isobutyrate + NAD(+) <-> H(+) + NADH(2-) + (S)-methylmalonate semialdehyde  (intracellular)
   Genes: ECDH10B_2504 or ECDH10B_4035

11. L-3-amino-isobutanoate:2-oxoglutarate aminotransferase, EC 2.6.1.22
   2-oxoglutarate + (S)-3-aminoisobutyric acid zwitterion <-> L-glutamate + (S)-methylmalonate semialdehyde  (intracellular)
   Genes: ECDH10B_2829

12. L-Valine:2-oxoglutarate aminotransferase, EC 2.6.1.42, 2.6.1.6
   3-methyl-2-oxobutanoate + L-glutamate <-> L-valine zwitterion + 2-oxoglutarate  (intracellular)
   Genes: ECDH10B_3959 or ECDH10B_2452 or ECDH10B_3753

13. L-Isoleucine:2-oxoglutarate aminotransferase, EC 2.6.1.42, 2.6.1.67
   2-oxoglutarate + L-isoleucine zwitterion <-> (S)-3-methyl-2-oxovalerate + L-glutamate  (intracellular)
   Genes: ECDH10B_3959

14. L-Isoleucine:oxygen oxidoreductase (deaminating), EC 1.4.3.2
   H2O + L-isoleucine zwitterion + dioxygen <-> NH4(+) + hydrogen peroxide + (S)-3-methyl-2-oxovalerate  (intracellular)
   Genes: ECDH10B_3959

15. L-leucine:NAD+ oxidoreductase (deaminating), EC 1.4.1.9
   H(+) + NADH(2-) + NH4(+) + 4-methyl-2-oxopentanoate <-> L-leucine zwitterion + H2O + NAD(+)  (intracellular)
   Genes: ECDH10B_3959

16. L-Leucine:2-oxoglutarate aminotransferase, EC 2.6.1.42, 2.6.1.6, 2.6.1.67
   4-methyl-2-oxopentanoate + L-glutamate <-> L-leucine zwitterion + 2-oxoglutarate  (intracellular)
   Genes: ECDH10B_3959

17. L-Valine:NAD+ oxidoreductase(deaminating), EC 1.4.1.23, 1.4.1.9
   H(+) + NADH(2-) + NH4(+) + 3-methyl-2-oxobutanoate <-> L-valine zwitterion + H2O + NAD(+)  (intracellular)
   Genes: ECDH10B_2452 or ECDH10B_3753 or ECDH10B_3959

18. (S)-3-Hydroxyisobutyryl-CoA hydro-lyase, EC 4.2.1.17
   H2O + methacrylyl-CoA <-> (S)-3-hydroxyisobutyryl-CoA  (intracellular)
   Genes: ECDH10B_1518 or ECDH10B_2504 or ECDH10B_4035

Subsystem: Valine, leucine and isoleucine degradation